KBase model GCF_001620305.1: Tryptophan metabolism
Organism: Rhodococcoides fascians D188
5 reactions and 7 genes.
The model file names no subsystems; reactions are grouped by the subsystem or pathway that their identifiers have in BiGG, VMH, KEGG or MetaCyc, so a group may be only a fragment of its pathway.

reaction | equation | compartment | EC | gene rule | PMID
rxn01930_c0: 3-Hydroxy-L-kynurenine hydrolase | H2O + 3-Hydroxy-L-kynurenine → L-Alanine + H+ + 3-Hydroxyanthranilate | cytosol | 3.7.1.3 | A3L23_RS11310 | -
rxn00484_c0: L-Tryptophan decarboxy-lyase | L-Tryptophan + H+ → CO2 + Tryptamine | cytosol | 4.1.1.105, 4.1.1.28 | A3L23_RS24690 | -
rxn01450_c0: 3-(indol-3-yl)pyruvate carboxy-lyase [(2-indol-3-yl)acetaldehyde-forming] | H+ + Indolepyruvate → CO2 + Indoleacetaldehyde | cytosol | 4.1.1.43, 4.1.1.74 | A3L23_RS24690 | -
rxn02222_c0: Indole-3-acetamide amidohydrolase | H2O + Indole-3-acetamide → NH3 + Indoleacetate | cytosol | 3.5.1.4 | (A3L23_RS06845 and A3L23_RS15915 and A3L23_RS03445) or A3L23_RS02215 | -
rxn00478_c0: L-tryptophan:oxygen 2,3-oxidoreductase (decyclizing) | O2 + L-Tryptophan → N-Formylkynurenine | cytosol | 1.13.11.11, 1.13.11.52 | A3L23_RS11305 | -

Genes: A3L23_RS11310, A3L23_RS24690, A3L23_RS06845, A3L23_RS15915, A3L23_RS03445, A3L23_RS02215, A3L23_RS11305